# Biosynthesis of various antibiotics - Burkholderia pseudomallei MSHR346
KEGG pathway bpr00998
Organism: Burkholderia pseudomallei MSHR346 (Prokaryotes > Bacteria > Betaproteobacteria > Burkholderia)
Genes are placed on KEGG's reference pathway by orthology. The organism may not use every step.
Class: Metabolism > Biosynthesis of other secondary metabolites

Reactions
  Anthraniloyl-CoA => 2-Methylquinolin-4-ol. Anthraniloyl-CoA + 2 Malonyl-CoA <=> 2-Methylquinolin-4-ol + 3 CO2 + 3 CoA (R12049, EC 2.3.1.-). Catalysed by acyl carrier protein: acpP (GBP346_A2970), GBP346_A4063.
  Phosphoenolpyruvate <=> 3-Phosphonopyruvate (R00661, EC 5.4.2.9). Catalysed by phosphoenolpyruvate phosphomutase: aepX (GBP346_B0097), GBP346_B3363.
  3-Phosphonopyruvate => Phosphonoacetaldehyde. 3-Phosphonopyruvate <=> Phosphonoacetaldehyde + CO2 (R04053, EC 4.1.1.82). Catalysed by phosphonopyruvate decarboxylase: aepY_1 (GBP346_B0096), aepY_2 (GBP346_B3362).
